One subsystem of S17_minglc_871_04-11-2021 (andreas-wagner-uzh/community-assembly-2022), a genome-scale metabolic model of an organism or community that the file does not name: 15 reactions.
The model file names no subsystems; reactions are grouped by the subsystem or pathway that their identifiers have in BiGG, VMH, KEGG or MetaCyc, so a group may be only a fragment of its pathway.

1. Hypoxanthine:oxygen oxidoreductase
   H2O + O2 + HYXN -> H2O2 + xan  (cytosol)

2. rxn01543
   H2O + xan -> 5-Ureido-4-imidazole carboxylate  (cytosol)

3. Xanthosine:orthophosphate ribosyltransferase
   Phosphate + xtsn <-> xan + Ribose 1-phosphate  (cytosol)

4. ADP:ATP adenylyltransferase
   ATP + ADP -> Phosphate + AppppA  (cytosol)

5. Adenosine aminohydrolase
   H2O + adn <-> NH3 + ins  (cytosol)

6. APS:ATP adenylyltransferase
   ATP + APS -> Sulfate + AppppA  (cytosol)

7. Urate:oxygen oxidoreductase
   H2O + O2 + urate -> H2O2 + 5-Hydroxyisourate  (cytosol)

8. rxn03235
   5-Amino-4-imidazole carboxylate -> CO2 + Aminoimidazole  (cytosol)

9. rxn04456
   5-Hydroxy-2-oxo-4-ureido-2,5-dihydro-1H-imidazole-5-carboxylate -> CO2 + (S)-(+)-allantoin  (cytosol)

10. 5'-Acetylphosphoadenosine acylhydrolase
   H2O + Acetyl adenylate -> AMP + Acetate  (cytosol)

11. Ureidoglycine aminohydrolase
   H2O + Ureidoglycine -> NH3 + urdglyc  (cytosol)

12. Xanthosine-5'-phosphate:ammonia ligase (AMP-forming)
   ATP + NH3 + xmp -> PPi + AMP + GMP  (cytosol)

13. P1,P4-Bis(5'-nucleosyl)-tetraphosphate nucleotidohydrolase
   GTP + GMP -> H2O + gp4g  (cytosol)

14. AMP aminohydrolase
   H2O + AMP -> NH3 + imp  (cytosol)

15. 1-(5-Phospho-D-ribosyl)-5-amino-4-imidazolecarboxylate carboxy-lyase
   5aizc <-> CO2 + air  (cytosol)

Subsystem: Purine metabolism